KBase model GCF_000253275.1: Pantothenate and CoA biosynthesis
Organism: Flavobacterium branchiophilum FL-15
11 reactions and 8 genes.
The model file names no subsystems; reactions are grouped by the subsystem or pathway that their identifiers have in BiGG, VMH, KEGG or MetaCyc, so a group may be only a fragment of its pathway.

reaction | equation | compartment | EC | gene rule | PMID
rxn06022_c0: [Acyl-carrier-protein] 4'-pantetheine-phosphohydrolase | H2O + ACP <=> 2 H+ + Phosphopantetheine + apo-ACP | cytosol | 3.1.4.14 | FBFL15_RS06295 | -
rxn02175_c0: ATP:pantetheine-4'-phosphate adenylyltransferase | ATP + Phosphopantetheine <=> PPi + Dephospho-CoA | cytosol | 2.7.7.3 | FBFL15_RS08775 | -
rxn00100_c0: ATP:dephospho-CoA 3'-phosphotransferase | ATP + Dephospho-CoA => ADP + CoA + H+ | cytosol | 2.7.1.24 | FBFL15_RS09365 | -
rxn12510_c0: ATP:pantothenate 4'-phosphotransferase | ATP + PAN <=> ADP + H+ + 4-phosphopantothenate | cytosol | 2.7.1.33 | FBFL15_RS00900 | -
rxn09177_c0: (R)-4'-Phosphopantothenate:L-cysteine ligase | CTP + L-Cysteine + 4-phosphopantothenate => PPi + CMP + 2 H+ + (R)-4'-Phosphopantothenoyl-L-cysteine | cytosol | 6.3.2.5 | FBFL15_RS09395 | -
rxn02341_c0: N-[(R)-4'-Phosphopantothenoyl]-L-cysteine carboxy-lyase | H+ + (R)-4'-Phosphopantothenoyl-L-cysteine => CO2 + Phosphopantetheine | cytosol | 4.1.1.36 | FBFL15_RS09395 | -
rxn12512_c0: (R)-4'-Phosphopantothenate:L-cysteine ligase | ATP + L-Cysteine + 4-phosphopantothenate => PPi + AMP + 2 H+ + (R)-4'-Phosphopantothenoyl-L-cysteine | cytosol | 6.3.2.5, 6.3.2.51 | FBFL15_RS09395 | -
rxn01790_c0: (R)-Pantoate:NADP+ 2-oxidoreductase | NADP + Pantoate <=> NADPH + H+ + 2-Dehydropantoate | cytosol | 1.1.1.169 | FBFL15_RS06830 | -
rxn00912_c0: 5,10-Methylenetetrahydrofolate:3-methyl-2-oxobutanoate hydroxymethyltransferase | H2O + 3-Methyl-2-oxobutanoate + 5-10-Methylenetetrahydrofolate <=> Tetrahydrofolate + 2-Dehydropantoate | cytosol | 2.1.2.11 | FBFL15_RS07785 | -
rxn02186_c0: 2,3-Dihydroxy-3-methylbutanoate:NADP+ oxidoreductase (isomerizing) | NADPH + H+ + ALCTT <=> NADP + 2,3-Dihydroxy-isovalerate | cytosol | 1.1.1.86 | FBFL15_RS06830 | -
rxn00898_c0: 2,3-Dihydroxy-3-methylbutanoate hydro-lyase | 2,3-Dihydroxy-isovalerate => H2O + 3-Methyl-2-oxobutanoate | cytosol | 4.2.1.9 | FBFL15_RS04190 | -

Genes: FBFL15_RS09395, FBFL15_RS04190, FBFL15_RS09365, FBFL15_RS08775, FBFL15_RS06295, FBFL15_RS00900, FBFL15_RS06830, FBFL15_RS07785